Alanine, aspartate and glutamate metabolism in Chlamydophila psittaci (strain ATCC VR-125 / 6BC)
Subsystem of Path2Models BMID000000142074, a genome-scale metabolic model of Chlamydophila psittaci (strain ATCC VR-125 / 6BC). It holds 6 reactions and 3 genes.
The model assigns no subsystems; reactions are grouped by the KEGG pathway of their KEGG reaction, so a group may be only a fragment of its pathway. Arrows are two-way because the pipeline did not curate directions.

- L-glutamine zwitterion + beta-D-fructofuranose 6-phosphate(2-) <-> 2-ammonio-2-deoxy-D-glucopyranose 6-phosphate(1-) + L-glutamate in the intracellular. L-glutamine:D-fructose-6-phosphate isomerase (deaminating) (EC 2.6.1.16), encoded by glmS or MetaCyc_GC1A_941_MONOMER. KEGG R00768.
- oxaloacetate + L-glutamate <-> 2-oxoglutarate + L-aspartate(1-) in the intracellular. L-Aspartate:2-oxoglutarate aminotransferase (EC 2.6.1.1), encoded by MetaCyc_GC1A_311_MONOMER. KEGG R00355.
- H(+) + IMP(2-) + L-aspartate(1-) + GTP <-> 2 H(+) + GDP(2-) + N(6)-(1,2-dicarboxylatoethyl)-AMP(4-) + phosphate in the intracellular. IMP:L-aspartate ligase (GDP-forming) (EC 6.3.4.4), no gene assigned. KEGG R01135.
- AMP + fumarate(2-) <-> N(6)-(1,2-dicarboxylatoethyl)-AMP(4-) in the intracellular. N6-(1,2-dicarboxyethyl)AMP AMP-lyase (fumarate-forming) (EC 4.3.2.2), no gene assigned. KEGG R01083.
- H(+) + N-carbamoyl-L-aspartate(2-) + phosphate <-> carbamoyl phosphate(2-) + L-aspartate(1-) in the intracellular. carbamoyl-phosphate:L-aspartate carbamoyltransferase (EC 2.1.3.2), no gene assigned. KEGG R01397.
- H2O + 2 ATP + L-glutamine zwitterion + bicarbonate <-> 2 H(+) + carbamoyl phosphate(2-) + 2 ADP + L-glutamate + phosphate in the intracellular. hydrogen-carbonate:L-glutamine amido-ligase (ADP-forming, carbamate-phosphorylating) (EC 6.3.5.5), no gene assigned. KEGG R00575.

Genes: glmS, MetaCyc_GC1A_941_MONOMER, MetaCyc_GC1A_311_MONOMER